Pyruvate metabolism in Saccharomyces cerevisiae S288C
Subsystem of The Consensus Genome-Scale Metabolic Model of Yeast (hongzhonglu/digital_cell_course), a genome-scale metabolic model of Saccharomyces cerevisiae S288C. It holds 15 reactions and 17 genes.

reaction | equation | compartment | EC | gene rule | PMID
r_0112: acetyl-CoA synthetase | acetate + ATP + CoA → acetyl-CoA + AMP + diphosphate | cytoplasm | 6.2.1.1 | ACS1 or ACS2 | 8910545
r_0114: acetyl-CoA synthetase nuclear | acetate + ATP + CoA → acetyl-CoA + AMP + diphosphate | nucleus | 6.2.1.1 | ACS2 | 16857587
r_0543: homocitrate synthase | 2-oxoglutarate + acetyl-CoA + H2O → CoA + H+ + homocitrate | nucleus | 2.3.3.14 | LYS21 or LYS20 | -
r_0175: aldehyde dehydrogenase (acetylaldehyde, NADP) | acetaldehyde + H2O + NADP(+) → acetate + 2 H+ + NADPH | mitochondrion | 1.2.1.5 | ALD5 or ALD4 | 15256563
r_0113: acetyl-CoA synthetase | acetate + ATP + CoA → acetyl-CoA + AMP + diphosphate | mitochondrion | 6.2.1.1 | ACS1 | -
r_0111: acetyl-CoA hydrolase | acetyl-CoA + H2O → acetate + CoA + H+ | mitochondrion | 3.1.2.1 | ACH1 | -
r_4039: succinyl-CoA:acetate CoA transferase | acetate + succinyl-CoA ⇌ acetyl-CoA + succinate | mitochondrion | 3.1.2.1 | ACH1 | 19298859
r_1838: homocitrate synthase | 2-oxoglutarate + acetyl-CoA + H2O → CoA + H+ + homocitrate | mitochondrion | 2.3.3.14 | LYS21 or LYS20 | -
r_0553: hydroxyacylglutathione hydrolase | (R)-S-lactoylglutathione + H2O → (R)-lactate + glutathione + H+ | cytoplasm | 3.1.2.6 | GLO2 | -
r_0001: (R)-lactate:ferricytochrome-c 2-oxidoreductase | (R)-lactate [cytoplasm] + 2 ferricytochrome c [mitochondrion] → 2 ferrocytochrome c [mitochondrion] + pyruvate [cytoplasm] | several | 1.1.2.4, 1.1.99.- | (DLD1 and CYC7) or (DLD1 and CYC1) or (CYC7 and DLD3) or (DLD3 and CYC1) | -
r_0958: pyruvate carboxylase | ATP + bicarbonate + pyruvate → ADP + H+ + oxaloacetate + phosphate | cytoplasm | 6.4.1.1 | PYC2 or PYC1 | -
r_4185: oxaloacetate carboxy-lyase (pyruvate-forming) | H+ + oxaloacetate → CO2 + pyruvate | cytoplasm | 4.1.3.17, 4.1.1.3 | YER010C | -
r_0718: malic enzyme (NAD) | (S)-malate + NAD → CO2 + NADH + pyruvate | mitochondrion | 1.1.1.38 | MAE1 | 9603875, 15491864, 22851014
r_4755: (R)-2-hydroxyglutarate:pyruvate oxidoreductase | pyruvate + 2-hydroxyglutarate → (R)-lactate + 2-oxoglutarate | mitochondrion | 1.1.99.40 | DLD2 or DLD3 | -
r_0002: (R)-lactate:ferricytochrome-c 2-oxidoreductase | (R)-lactate + 2 ferricytochrome c → 2 ferrocytochrome c + pyruvate | mitochondrion | 1.1.2.4, 1.1.99.- | (DLD2 and CYC7) or (DLD2 and CYC1) | -